Peptidoglycan biosynthesis - Paenibacillus polymyxa SQR-21
KEGG pathway ppq00550
Organism: Paenibacillus polymyxa SQR-21 (Prokaryotes > Bacteria > Bacilli > Paenibacillus)
The steps and any description are KEGG's general ones. This genome's genes are matched to them by orthology.
Class: Metabolism > Glycan biosynthesis and metabolism

Reactions:
UDP-N-acetyl-alpha-D-glucosamine => UDP-N-acetyl-3-(1-carboxyvinyl)-D-glucosamine. Phosphoenolpyruvate + UDP-N-acetyl-alpha-D-glucosamine <=> UDP-N-acetyl-3-(1-carboxyvinyl)-D-glucosamine + Orthophosphate (R00660, EC 2.5.1.7). Catalysed by UDP-N-acetylglucosamine 1-carboxyvinyltransferase: murA (PPSQR21_001370), PPSQR21_033480, PPSQR21_046990.
UDP-N-acetyl-3-(1-carboxyvinyl)-D-glucosamine => UDP-N-acetylmuramate. UDP-N-acetylmuramate + NAD+ <=> UDP-N-acetyl-3-(1-carboxyvinyl)-D-glucosamine + NADH + H+ (R03191, EC 1.3.1.98). Catalysed by UDP-N-acetylmuramate dehydrogenase: murB (PPSQR21_033490).
UDP-N-acetylmuramate => UDP-N-acetylmuramoyl-L-alanine. ATP + UDP-N-acetylmuramate + L-Alanine <=> ADP + Orthophosphate + UDP-N-acetylmuramoyl-L-alanine (R03193, EC 6.3.2.8). Catalysed by UDP-N-acetylmuramate--alanine ligase: murC (PPSQR21_039140).
UDP-N-acetylmuramoyl-L-alanine => UDP-N-acetylmuramoyl-L-alanyl-D-glutamate. ATP + UDP-N-acetylmuramoyl-L-alanine + D-Glutamate <=> ADP + Orthophosphate + UDP-N-acetylmuramoyl-L-alanyl-D-glutamate (R02783, EC 6.3.2.9). Catalysed by UDP-N-acetylmuramoylalanine--D-glutamate ligase: murD (PPSQR21_033520).
UDP-N-acetylmuramoyl-L-alanyl-gamma-D-glutamyl-L-lysine + D-Alanyl-D-alanine => UDPMurNAc(oyl-L-Ala-D-gamma-Glu-L-Lys-D-Ala-D-Ala). ATP + UDP-N-acetylmuramoyl-L-alanyl-gamma-D-glutamyl-L-lysine + D-Alanyl-D-alanine <=> ADP + Orthophosphate + UDPMurNAc(oyl-L-Ala-D-gamma-Glu-L-Lys-D-Ala-D-Ala) (R04573, EC 6.3.2.10). Catalysed by UDP-N-acetylmuramoyl-tripeptide--D-alanyl-D-alanine ligase: murF (PPSQR21_033540).
UDPMurNAc(oyl-L-Ala-D-gamma-Glu-L-Lys-D-Ala-D-Ala) + di-trans,poly-cis-Undecaprenyl phosphate => MurAc(oyl-L-Ala-D-gamma-Glu-L-Lys-D-Ala-D-Ala)-diphospho-undecaprenol. UDPMurNAc(oyl-L-Ala-D-gamma-Glu-L-Lys-D-Ala-D-Ala) + di-trans,poly-cis-Undecaprenyl phosphate <=> UMP + MurAc(oyl-L-Ala-D-gamma-Glu-L-Lys-D-Ala-D-Ala)-diphospho-undecaprenol (R05629, EC 2.7.8.13). Catalysed by phospho-N-acetylmuramoyl-pentapeptide-transferase: rfe (PPSQR21_033530).
MurAc(oyl-L-Ala-D-gamma-Glu-L-Lys-D-Ala-D-Ala)-diphospho-undecaprenol => Undecaprenyl-diphospho-N-acetylmuramoyl-(N-acetylglucosamine)-L-alanyl-gamma-D-glutamyl-L-lysyl-D-alanyl-D-alanine. MurAc(oyl-L-Ala-D-gamma-Glu-L-Lys-D-Ala-D-Ala)-diphospho-undecaprenol + UDP-N-acetyl-alpha-D-glucosamine <=> Undecaprenyl-diphospho-N-acetylmuramoyl-(N-acetylglucosamine)-L-alanyl-gamma-D-glutamyl-L-lysyl-D-alanyl-D-alanine + UDP (R05662, EC 2.4.1.227). Catalysed by UDP-N-acetylglucosamine--N-acetylmuramyl-(pentapeptide) pyrophosphoryl-undecaprenol N-acetylglucosamine transferase: murG (PPSQR21_005550), PPSQR21_033500.
UDP-N-acetylmuramoyl-L-alanyl-D-glutamate => UDP-N-acetylmuramoyl-L-alanyl-gamma-D-glutamyl-meso-2,6-diaminopimelate. ATP + UDP-N-acetylmuramoyl-L-alanyl-D-glutamate + meso-2,6-Diaminoheptanedioate <=> ADP + Orthophosphate + UDP-N-acetylmuramoyl-L-alanyl-gamma-D-glutamyl-meso-2,6-diaminopimelate (R02788, EC 6.3.2.13). Catalysed by UDP-N-acetylmuramoyl-L-alanyl-D-glutamate--2,6-diaminopimelate ligase: murE (PPSQR21_033550).
UDP-N-acetylmuramoyl-L-alanyl-gamma-D-glutamyl-meso-2,6-diaminopimelate + D-Alanyl-D-alanine => UDP-N-acetylmuramoyl-L-alanyl-D-glutamyl-6-carboxy-L-lysyl-D-alanyl-D-alanine. ATP + UDP-N-acetylmuramoyl-L-alanyl-gamma-D-glutamyl-meso-2,6-diaminopimelate + D-Alanyl-D-alanine <=> ADP + Orthophosphate + UDP-N-acetylmuramoyl-L-alanyl-D-glutamyl-6-carboxy-L-lysyl-D-alanyl-D-alanine (R04617, EC 6.3.2.10). Catalysed by UDP-N-acetylmuramoyl-tripeptide--D-alanyl-D-alanine ligase: murF.
UDP-N-acetylmuramoyl-L-alanyl-D-glutamyl-6-carboxy-L-lysyl-D-alanyl-D-alanine + di-trans,poly-cis-Undecaprenyl phosphate => Undecaprenyl-diphospho-N-acetylmuramoyl-L-alanyl-D-glutamyl-meso-2,6-diaminopimeloyl-D-alanyl-D-alanine. UDP-N-acetylmuramoyl-L-alanyl-D-glutamyl-6-carboxy-L-lysyl-D-alanyl-D-alanine + di-trans,poly-cis-Undecaprenyl phosphate <=> UMP + Undecaprenyl-diphospho-N-acetylmuramoyl-L-alanyl-D-glutamyl-meso-2,6-diaminopimeloyl-D-alanyl-D-alanine (R05630, EC 2.7.8.13). Catalysed by phospho-N-acetylmuramoyl-pentapeptide-transferase: rfe.
Undecaprenyl-diphospho-N-acetylmuramoyl-L-alanyl-D-glutamyl-meso-2,6-diaminopimeloyl-D-alanyl-D-alanine => Undecaprenyl-diphospho-N-acetylmuramoyl-(N-acetylglucosamine)-L-alanyl-D-glutamyl-meso-2,6-diaminopimeloyl-D-alanyl-D-alanine. Undecaprenyl-diphospho-N-acetylmuramoyl-L-alanyl-D-glutamyl-meso-2,6-diaminopimeloyl-D-alanyl-D-alanine + UDP-N-acetyl-alpha-D-glucosamine <=> Undecaprenyl-diphospho-N-acetylmuramoyl-(N-acetylglucosamine)-L-alanyl-D-glutamyl-meso-2,6-diaminopimeloyl-D-alanyl-D-alanine + UDP (R05032, EC 2.4.1.227). Catalysed by UDP-N-acetylglucosamine--N-acetylmuramyl-(pentapeptide) pyrophosphoryl-undecaprenol N-acetylglucosamine transferase: murG, PPSQR21_033500.
UDP-N-acetyl-3-(1-carboxyvinyl)-D-glucosamine => UDP-N-acetylmuramate. UDP-N-acetylmuramate + NADP+ <=> UDP-N-acetyl-3-(1-carboxyvinyl)-D-glucosamine + NADPH + H+ (R03192, EC 1.3.1.98). Catalysed by UDP-N-acetylmuramate dehydrogenase: murB.
D-Alanine <=> D-Alanyl-D-alanine. ATP + 2 D-Alanine <=> ADP + Orthophosphate + D-Alanyl-D-alanine (R01150, EC 6.3.2.4). Catalysed by D-alanine-D-alanine ligase: ddlA (PPSQR21_007750), PPSQR21_024190.
di-trans,poly-cis-Undecaprenol => di-trans,poly-cis-Undecaprenyl phosphate. ATP + di-trans,poly-cis-Undecaprenol <=> ADP + di-trans,poly-cis-Undecaprenyl phosphate (R05626, EC 2.7.1.66). Catalysed by undecaprenol kinase: dgkA (PPSQR21_033980).
trans,trans-Farnesyl diphosphate => di-trans,poly-cis-Undecaprenyl diphosphate. trans,trans-Farnesyl diphosphate + 8 Isopentenyl diphosphate <=> di-trans,poly-cis-Undecaprenyl diphosphate + 8 Diphosphate (R06447, EC 2.5.1.31). Catalysed by undecaprenyl diphosphate synthase: uppS (PPSQR21_020020).
di-trans,poly-cis-Undecaprenyl diphosphate => di-trans,poly-cis-Undecaprenyl phosphate. di-trans,poly-cis-Undecaprenyl diphosphate + H2O <=> di-trans,poly-cis-Undecaprenyl phosphate + Orthophosphate (R05627, EC 3.6.1.27). Catalysed by undecaprenyl-diphosphatase: bacA (PPSQR21_043680); undecaprenyl-diphosphatase: PPSQR21_022810.

Other genes on the map:
PPSQR21_027770: penicillin-binding protein [K12555; EC 2.4.99.28, 3.4.16.4]
mrcB (PPSQR21_001180): penicillin-binding protein, 1a family [K21464; EC 2.4.99.28, 3.4.16.4]
ftsW (PPSQR21_031020): cell division protein ftsw [K03588; EC 2.4.99.28]
PPSQR21_033510: stage V sporulation protein e [K03588; EC 2.4.99.28]
PPSQR21_047230: cell cycle protein [K05837; EC 2.4.99.28]
PPSQR21_041580: peptidoglycan glycosyltransferase [K05515; EC 3.4.16.4]
PPSQR21_033570: peptidoglycan glycosyltransferase [K08724]
ftsI (PPSQR21_033560): stage V sporulation protein d/sporulation specific d,d-transpeptidase [K08384]
PPSQR21_041590: peptidoglycan glycosyltransferase [K21465]
dacC (PPSQR21_000890): d-ala-d-ala carboxypeptidase [K07258; EC 3.4.16.4]
PPSQR21_029430: peptidase s11 d-alanyl-d-alanine carboxypeptidase 1 [K07258; EC 3.4.16.4]
d-ala-d-ala carboxypeptidase dacf (PPSQR21_029630): serine peptidase; merops family s11 [K07258; EC 3.4.16.4]
PPSQR21_051490: peptidase s11 d-alanyl-d-alanine carboxypeptidase 1 [K07258; EC 3.4.16.4]
vanY (PPSQR21_005690): peptidase m15b and m15c dd-carboxypeptidase vany/endolysin [K07260; EC 3.4.17.14]
PPSQR21_030550: glycosyl transferase family protein [K03693]
PPSQR21_031130: glycosyl transferase family protein [K03693]
